Pathway: Pyrimidine metabolism - Limosilactobacillus reuteri TD1
KEGG pathway lrr00240
Organism: Limosilactobacillus reuteri TD1 (Prokaryotes > Bacteria > Bacilli > Limosilactobacillus)
Projected from a reference pathway through KEGG orthologs, so not all of it need apply to this organism.
Class: Metabolism > Nucleotide metabolism

Pyrimidine deoxyribonucleotide biosynthesis, UDP => dTTP (module M00938, complete in this genome)
1) UDP => dUDP. dUDP + Thioredoxin disulfide + H2O <=> Thioredoxin + UDP (R02018, EC 1.17.4.1). Catalysed by ribonucleoside-diphosphate reductase alpha chain: N134_01710; ribonucleoside-diphosphate reductase beta chain: N134_01705.
2) dUDP <=> dUTP. ATP + dUDP <=> ADP + dUTP (R02331, EC 2.7.4.6). Catalysed by nucleoside-diphosphate kinase: N134_01050.
3) dUTP => dUMP. dUTP + H2O <=> dUMP + Diphosphate (R02100, EC 3.6.1.23). Catalysed by dUTP diphosphatase: N134_01585.
4) dUMP => dTMP. dUMP + 5,10-Methylenetetrahydrofolate <=> Dihydrofolate + dTMP (R02101, EC 2.1.1.45). Catalysed by thymidylate synthase: N134_04500.
5) dTMP => dTDP. ATP + dTMP <=> ADP + dTDP (R02094, EC 2.7.4.9). Catalysed by dTMP kinase: N134_01745.
6) dTDP <=> dTTP. ATP + dTDP <=> ADP + dTTP (R02093, EC 2.7.4.6). Catalysed by nucleoside-diphosphate kinase: N134_01050.

Pyrimidine ribonucleotide biosynthesis, UMP => UDP/UTP,CDP/CTP (module M00052, complete in this genome)
1) UMP <=> UDP. ATP + UMP <=> ADP + UDP (R00158, EC 2.7.4.22). Catalysed by uridylate kinase: pyrH (N134_04110).
2) UDP <=> UTP. ATP + UDP <=> ADP + UTP (R00156, EC 2.7.4.6). Catalysed by nucleoside-diphosphate kinase: N134_01050.
3) UTP => CTP. ATP + UTP + Ammonia <=> ADP + Orthophosphate + CTP (R00571, EC 6.3.4.2). Catalysed by CTP synthase: pyrG (N134_01200). Alternatively: ATP + UTP + L-Glutamine + H2O <=> ADP + Orthophosphate + CTP + L-Glutamate (R00573, EC 6.3.4.2). Catalysed by CTP synthase: pyrG.
4) CTP <=> CDP. ATP + CDP <=> ADP + CTP (R00570, EC 2.7.4.6). Catalysed by nucleoside-diphosphate kinase: N134_01050.

Deoxyribonucleotide biosynthesis, ADP/GDP/CDP/UDP => dATP/dGTP/dCTP/dUTP (module M00053, complete in this genome)
1) ADP => dADP. dADP + Thioredoxin disulfide + H2O <=> Thioredoxin + ADP (R02017, EC 1.17.4.1). Catalysed by ribonucleoside-diphosphate reductase alpha chain: N134_01710; ribonucleoside-diphosphate reductase beta chain: N134_01705.
2) dADP => dATP. ATP + dADP <=> ADP + dATP (R01137, EC 2.7.4.6). Catalysed by nucleoside-diphosphate kinase: N134_01050.
3) New starting compound: GDP => dGDP. dGDP + Thioredoxin disulfide + H2O <=> GDP + Thioredoxin (R02019, EC 1.17.4.1). Catalysed by ribonucleoside-diphosphate reductase alpha chain: N134_01710; ribonucleoside-diphosphate reductase beta chain: N134_01705.
4) dGDP => dGTP. ATP + dGDP <=> ADP + dGTP (R01857, EC 2.7.4.6). Catalysed by nucleoside-diphosphate kinase: N134_01050.
5) New starting compound: CDP => dCDP. dCDP + Thioredoxin disulfide + H2O <=> Thioredoxin + CDP (R02024, EC 1.17.4.1). Catalysed by ribonucleoside-diphosphate reductase alpha chain: N134_01710; ribonucleoside-diphosphate reductase beta chain: N134_01705.
6) dCDP <=> dCTP. ATP + dCDP <=> ADP + dCTP (R02326, EC 2.7.4.6). Catalysed by nucleoside-diphosphate kinase: N134_01050.
7) New starting compound: UDP => dUDP. Reaction R02018 (N134_01710, N134_01705), as in step 1 of module M00938.
8) dUDP <=> dUTP. Reaction R02331 (N134_01050), as in step 2 of module M00938.

De novo pyrimidine biosynthesis, glutamine (+ PRPP) => UMP (module M00051, partly present)
1) L-Glutamine => Carbamoyl phosphate. 2 ATP + L-Glutamine + HCO3- + H2O <=> 2 ADP + Orthophosphate + L-Glutamate + Carbamoyl phosphate (R00575, EC 6.3.5.5). Catalysed by carbamoyl-phosphate synthase large subunit: N134_00450, N134_05040; carbamoyl-phosphate synthase small subunit: N134_00455, N134_05035.
2) Carbamoyl phosphate => N-Carbamoyl-L-aspartate. Carbamoyl phosphate + L-Aspartate <=> Orthophosphate + N-Carbamoyl-L-aspartate (R01397, EC 2.1.3.2). Catalysed by aspartate carbamoyltransferase catalytic subunit: N134_00630.
3) N-Carbamoyl-L-aspartate <=> (S)-Dihydroorotate. (S)-Dihydroorotate + H2O <=> N-Carbamoyl-L-aspartate (R01993, EC 3.5.2.3). Catalysed by dihydroorotase: N134_00635.
4) (S)-Dihydroorotate <=> Orotate. (S)-Dihydroorotate + NAD+ <=> Orotate + H+ + NADH (R01869, EC 1.3.1.14). Catalysed by dihydroorotate dehydrogenase (NAD+) catalytic subunit: N134_00640.
5) Orotate + 5-Phospho-alpha-D-ribose 1-diphosphate <=> Orotidine 5'-phosphate. Orotidine 5'-phosphate + Diphosphate <=> Orotate + 5-Phospho-alpha-D-ribose 1-diphosphate (R01870, EC 2.4.2.10). Catalysed by orotate phosphoribosyltransferase: N134_00650.
6) Orotidine 5'-phosphate => UMP. Orotidine 5'-phosphate <=> UMP + CO2 (R00965, EC 4.1.1.23). Catalysed by orotidine-5'-phosphate decarboxylase: N134_00645.

Further reactions
Uracil <=> 5,6-Dihydrouracil. 5,6-Dihydrouracil + NAD+ <=> Uracil + NADH + H+ (R00977, EC 1.3.1.1). Catalysed by dihydropyrimidine dehydrogenase (NAD+) subunit PreT: N134_07300; dihydropyrimidine dehydrogenase (NAD+) subunit PreA: N134_07295.
Thymine <=> (R)-5,6-Dihydrothymine. (R)-5,6-Dihydrothymine + NAD+ <=> Thymine + NADH + H+ (R11026, EC 1.3.1.1). Catalysed by dihydropyrimidine dehydrogenase (NAD+) subunit PreT: N134_07300; dihydropyrimidine dehydrogenase (NAD+) subunit PreA: N134_07295.
Uracil => UMP. UMP + Diphosphate <=> Uracil + 5-Phospho-alpha-D-ribose 1-diphosphate (R00966, EC 2.4.2.9). Catalysed by uracil phosphoribosyltransferase: N134_02455; pyrimidine operon attenuation protein / uracil phosphoribosyltransferase: N134_00395.
Uridine => UMP. ATP + Uridine <=> ADP + UMP (R00964, EC 2.7.1.48). Catalysed by uridine kinase: N134_06810.
Uridine => UMP. UTP + Uridine <=> UDP + UMP (R00967). Catalysed by uridine kinase: N134_06810.
Uridine => UMP. GTP + Uridine <=> GDP + UMP (R00968, EC 2.7.1.48). Catalysed by uridine kinase: N134_06810.
Uridine => UMP. ITP + Uridine <=> IDP + UMP (R00970). Catalysed by uridine kinase: N134_06810.
Uridine => Uracil. Uridine + H2O <=> Uracil + D-Ribose (R01080, EC 3.2.2.3, 3.2.2.8). Catalysed by pyrimidine-specific ribonucleoside hydrolase: rihA (N134_04775).
Uridine <=> Uracil. Uridine + Orthophosphate <=> Uracil + alpha-D-Ribose 1-phosphate (R01876, EC 2.4.2.2). Catalysed by pyrimidine-nucleoside phosphorylase: N134_00585.
Uridine => UMP. dGTP + Uridine <=> dGDP + UMP (R01880). Catalysed by uridine kinase: N134_06810.
Uridine => UMP. dTTP + Uridine <=> dTDP + UMP (R02097). Catalysed by uridine kinase: N134_06810.
Uridine => UMP. dCTP + Uridine <=> dCDP + UMP (R02327). Catalysed by uridine kinase: N134_06810.
Uridine => UMP. dUTP + Uridine <=> dUDP + UMP (R02332). Catalysed by uridine kinase: N134_06810.
dUMP => dUDP. ATP + dUMP <=> ADP + dUDP (R02098, EC 2.7.4.9). Catalysed by dTMP kinase: N134_01745.
Deoxyuridine => dUMP. ATP + Deoxyuridine <=> ADP + dUMP (R02099, EC 2.7.1.21). Catalysed by thymidine kinase: N134_02430.
Deoxyuridine <=> Uracil. Deoxyuridine + Orthophosphate <=> Uracil + 2-Deoxy-D-ribose 1-phosphate (R02484, EC 2.4.2.2). Catalysed by pyrimidine-nucleoside phosphorylase: N134_00585.
Thymidine => dTMP. ATP + Thymidine <=> ADP + dTMP (R01567, EC 2.7.1.21). Catalysed by thymidine kinase: N134_02430.
Thymidine <=> Thymine + 2-Deoxy-D-ribose 1-phosphate. Thymidine + Orthophosphate <=> Thymine + 2-Deoxy-D-ribose 1-phosphate (R01570, EC 2.4.2.2). Catalysed by pyrimidine-nucleoside phosphorylase: N134_00585.
UTP => dUTP. UTP + Formate <=> dUTP + CO2 + H2O (R11635, EC 1.1.98.6). Catalysed by ribonucleoside-triphosphate reductase (formate): N134_07340.
Cytosine => Uracil. Cytosine + H2O <=> Uracil + Ammonia (R00974, EC 3.5.4.1). Catalysed by cytosine/creatinine deaminase: N134_01330.
Cytosine <=> Cytidine. Cytidine + Orthophosphate <=> Cytosine + alpha-D-Ribose 1-phosphate (R02296, EC 2.4.2.2). Catalysed by pyrimidine-nucleoside phosphorylase: N134_00585.
Cytidine => CMP. ATP + Cytidine <=> ADP + CMP (R00513, EC 2.7.1.48). Catalysed by uridine kinase: N134_06810.
Cytidine => CMP. UTP + Cytidine <=> UDP + CMP (R00516). Catalysed by uridine kinase: N134_06810.
CMP <=> CDP. ATP + CMP <=> ADP + CDP (R00512, EC 2.7.4.25). Catalysed by CMP/dCMP kinase: N134_04465.
dCMP => dUMP. dCMP + H2O <=> dUMP + Ammonia (R01663, EC 3.5.4.12). Catalysed by dCMP deaminase: N134_03535.
dCMP <=> dCDP. ATP + dCMP <=> ADP + dCDP (R01665, EC 2.7.4.25). Catalysed by CMP/dCMP kinase: N134_04465.
2'-Deoxy-5-hydroxymethylcytidine-5'-diphosphate => 2'-Deoxy-5-hydroxymethylcytidine-5'-triphosphate. 2'-Deoxy-5-hydroxymethylcytidine-5'-diphosphate + ATP <=> 2'-Deoxy-5-hydroxymethylcytidine-5'-triphosphate + ADP (R00139, EC 2.7.4.6). Catalysed by nucleoside-diphosphate kinase: N134_01050.
Cytidine => CMP. GTP + Cytidine <=> GDP + CMP (R00517, EC 2.7.1.48). Catalysed by uridine kinase: N134_06810.
Cytidine => CMP. dATP + Cytidine <=> dADP + CMP (R01548). Catalysed by uridine kinase: N134_06810.
Cytidine => CMP. dGTP + Cytidine <=> dGDP + CMP (R02091). Catalysed by uridine kinase: N134_06810.
Cytidine => Cytosine. Cytidine + H2O <=> Cytosine + D-Ribose (R02137, EC 3.2.2.8). Catalysed by pyrimidine-specific ribonucleoside hydrolase: rihA.
Cytidine => CMP. dCTP + Cytidine <=> dCDP + CMP (R02371). Catalysed by uridine kinase: N134_06810.
Cytidine => CMP. dUTP + Cytidine <=> dUDP + CMP (R02372). Catalysed by uridine kinase: N134_06810.
CTP => dCTP. CTP + Formate <=> dCTP + CO2 + H2O (R11636, EC 1.1.98.6). Catalysed by ribonucleoside-triphosphate reductase (formate): N134_07340.
P1,P4-Bis(5'-uridyl) tetraphosphate => UTP. P1,P4-Bis(5'-uridyl) tetraphosphate + H2O <=> UTP + UMP (R00969, EC 3.6.1.17). Catalysed by bis(5'-nucleosidyl)-tetraphosphatase: N134_09020.
5-Methylcytosine => Thymine. 5-Methylcytosine + H2O <=> Thymine + Ammonia (R01411, EC 3.5.4.1). Catalysed by cytosine/creatinine deaminase: N134_01330.

Modules complete in this genome
Pyrimidine ribonucleotide biosynthesis, UMP => UDP/UTP,CDP/CTP (M00052)
Deoxyribonucleotide biosynthesis, ADP/GDP/CDP/UDP => dATP/dGTP/dCTP/dUTP (M00053)
Pyrimidine deoxyribonucleotide biosynthesis, UDP => dTTP (M00938)
